AGORA2 Escherichia coli EC1865, a genome-scale metabolic model of Escherichia coli EC1865: subsystems with one or two reactions

Toluene degradation
- (Hydroxymethylphenyl)succinyl-CoA + NAD+ <=> Benzoylsuccinyl-CoA + H+ + NADH in the cytosol. (3S)-3-Hydroxyacyl-CoA:NAD+ oxidoreductase, encoded by BD95_RS17995 or BD95_RS26685.
- 4-Methylmuconolactone <=> 3-Methylmuconolactone in the cytosol. 4-Carboxymethyl-4-methylbut-2-en-1,4-olide methylmutase, encoded by WP_001295318.1.

Carbon fixation pathways in prokaryotes
- 3-hydroxypropanoyl-CoA(4-) <=> H2O + acryloyl-CoA(4-) in the cytosol. 3-Hydroxypropionyl-CoA hydro-lyase, encoded by (BD95_RS26685 or BD95_RS17995) or (BD95_RS14490 or WP_001069467.1).

Glycine, serine and threonine metabolism
- 2-Aminobut-2-enoate + H2O <=> 2-Oxobutanoate + Ammonium in the cytosol. 2-Aminobut-2-enoate aminohydrolase (spontaneous), encoded by BD95_RS15090.

Atrazine degradation
- Biuret + H2O <=> Allophanate + Ammonium in the cytosol. biuret amidohydrolase, encoded by WP_000114986.1 or BD95_RS23685.
- Biuret + H2O + H+ <=> CO2 + Ammonium + Urea in the cytosol. Biuret amidohydrolase, encoded by BD95_RS23685 or WP_000114986.1.

Transport, extracellular
- Benzamide [extracellular space] <=> Benzamide [periplasm]. Benzamide diffusion extracellular to periplasm, no gene assigned.

C5-branched dibasic acid metabolism
- (3S)-Citryl-CoA <=> Acetyl-CoA + H+ + Oxaloacetate in the cytosol. (3S)-citryl-CoA oxaloacetate-lyase (acetyl-CoA-forming), encoded by BD95_RS09090 or WP_000478703.1.

Oxidative phosphorylation
- 2 Ferrocytochrome C + Hydrogen peroxide + 2 H+ => 2 Ferricytochrome c + 2 H2O in the cytosol. Cytochrome c peroxidase (EC 1.11.1.5), encoded by WP_000784821.1.
- H2O + Diphosphate => H+ + 2 phosphate in the cytosol. Inorganic Diphosphatase (EC 3.6.1.1), encoded by WP_000055075.1 or BD95_RS29160.

Biosynthesis of siderophore group nonribosomal peptides
- H2O + Isochorismate => 2,3-Dihydro-2,3-dihydroxybenzoate + Pyruvate in the cytosol. isochorismatase (EC 3.3.2.1), encoded by BD95_RS05155.
- 2,3-Dihydro-2,3-dihydroxybenzoate + NAD+ <=> 2,3-Dihydroxybenzoate + H+ + NADH in the cytosol. 2,3-dihydro-2,3-dihydroxybenzoate dehydrogenase (EC 1.3.1.28), encoded by BD95_RS05160.

Nicotine degradation
- 2,3-Dimethylmalate <=> Propionate + Pyruvate in the cytosol. 2,3-Dimethylmalate pyruvate-lyase, encoded by WP_000639996.1.
- Methylitaconate <=> 2,3-Dimethylmaleate in the cytosol. Methylitaconate delta2-delta3-isomerase, encoded by WP_000151589.1.

Primary amine metabolism
- FAD + H2O + trimethylamine => FADH2 + H+ + Trimethylamine N-oxide in the cytosol. NADH:trimethylamine-N-oxide oxidoreductase, irreversible, encoded by BD95_RS07795 or BD95_RS14670.
- 2 H+ + NADH + Trimethylamine N-oxide => H2O + NAD+ + trimethylamine in the cytosol. NADH:trimethylamine-N-oxide oxidorductase, irreversible, encoded by BD95_RS07795 or BD95_RS14670.

Diterpenoid biosynthesis
- 2-Oxoglutarate + Gibberellin A9 + O2 <=> CO2 + Gibberellin A4 + Succinate in the cytosol. (Gibberellin-9),2-oxoglutarate:oxygen oxidoreductase (3beta-hydroxylating), encoded by WP_000004042.1.
- 2-Oxoglutarate + Gibberellin 20 + O2 => CO2 + Gibberellin 1 + Succinate in the cytosol. (Gibberellin-20),2-oxoglutarate:oxygen oxidoreductase (3beta-hydroxylating), encoded by WP_000004042.1.

Heparan sulfate degradation
- H2O + Lactulose => D-Fructose + D-Galactose in the cytosol. B-galactosidase (Lactulose), encoded by 1005550.3.630_12.peg.

tRNA Charging
- L-Glutamyl-tRNA(Glu) + H+ + NADPH => L-Glutamate 1-semialdehyde + NADP+ + tRNA (Glu) in the cytosol. glutamyl-tRNA reductase (EC 1.2.1.70), encoded by BD95_RS10120 or WP_000173200.1.
- ATP + L-glutamate + tRNA (Glu) => AMP + L-Glutamyl-tRNA(Glu) + Diphosphate in the cytosol. Glutamyl-tRNA synthetase (EC 6.1.1.17), encoded by BD95_RS18540.

Glycosphingolipid metabolism
- gibberellin A1(1-) + H2O => GA2 + D-Galactose in the cytosol. Beta-Galactosidase (EC 3.2.1.23), encoded by BD95_RS03885.

Arachidonic acid metabolism
- 5(S)-HPETE(1-) + 2 Reduced glutathione => 5(S)-HETE + Oxidized glutathione + H2O in the cytosol. Glutathione Peroxidase (EC 1.11.1.9), encoded by WP_001154187.1 or BD95_RS13650.

Histone phosphorylation
- Protein serine <=> [Protein]-D-serine in the cytosol. [Protein]-L-serine epimerase, encoded by BD95_RS27360 or WP_000201827.1.
- ATP + Protein histidine => ADP + H+ + Protein N-pros-phosphohistidine in the cytosol. ATP:protein-L-histidine N(pi)-phosphotransferase, encoded by BD95_RS17775 or WP_000095707.1 or BD95_RS22790.

Limonene and pinene degradation
- cis-2-Methyl-5-isopropylhexa-2,5-dienal + H2O + NAD+ <=> cis-2-Methyl-5-isopropylhexa-2,5-dienoic acid + 2 H+ + NADH in the cytosol. cis-2-Methyl-5-isopropylhexa-2,5-dienal dehydrogenase, encoded by WP_000799956.1 or WP_001289165.1 or BD95_RS24375.
- H2O + NAD+ + trans-2-Methyl-5-isopropylhexa-2,5-dienal <=> 2 H+ + NADH + trans-2-Methyl-5-isopropylhexa-2,5-dienoic acid in the cytosol. trans-2-Methyl-5-isopropylhexa-2,5-dienal dehydrogenase, encoded by BD95_RS24375 or WP_001289165.1 or WP_000799956.1.

Naphthalene degradation
- 2-Methylnaphthalene + Fumarate => Naphthyl-2-methyl-succinic acid in the cytosol. Spore photoproduct lyase (EC 4.1.99.-), encoded by WP_001076997.1.

D-Arginine and D-ornithine metabolism
- Ornithine <=> D-ornithinium(1+) in the cytosol. Ornithine racemase, encoded by BD95_RS26685 or BD95_RS17995.

Cyanoamino acid metabolism
- (Z)-Phenylacetaldehyde oxime <=> Benzyl cyanide + H2O in the cytosol. (Z)-phenylacetaldehyde-oxime hydro-lyase, encoded by WP_001147329.1 or BD95_RS10015 or BD95_RS27975 or WP_000197840.1.

CoA catabolism
- H2O + pantetheine => cysteaminium + (R)-Pantothenate in the cytosol. (R)-Pantetheine Amidohydrolase (EC 3.5.1.92), encoded by BD95_RS13925 or WP_000368506.1.
- N-[(R)-pantothenoyl]-L-cysteinate + ATP <=> N-((R)-4-Phosphopantothenoyl)-L-cysteine + ADP + H+ in the cytosol. ATP:Pantothenate 4-Phosphotransferase (EC 2.7.1.33), encoded by BD95_RS27380.

Carbon fixation in photosynthetic organisms
- H2O + Sedoheptulose 1,7-bisphosphate => phosphate + Sedoheptulose 7-phosphate in the cytosol. Sedoheptulose 1,7-bisphosphate 1-phosphohydrolase, encoded by BD95_RS16045.

Isoquinoline alkaloid biosynthesis
- S-Adenosyl-L-methionine + Phospholipid olefinic fatty acid <=> S-Adenosyl-L-homocysteine + H+ + Phospholipid methylene fatty acid in the cytosol. S-Adenosyl-L-methionine:unsaturated-phospholipid methyltransferase, encoded by BD95_RS26630.

Selenoamino acid metabolism
- ATP + H2O + Selenide => AMP + phosphate + Selenophosphate in the cytosol. Selenophosphate Synthase (EC 2.7.9.3), encoded by BD95_RS14025 or (WP_000362869.1 or WP_001297658.1).

Bile acid synthesis
- NAD+ + 5beta-cholestane-3alpha,7alpha,26-triol <=> H+ + NADH + 3alpha,7alpha-dihydroxy-5beta-cholestan-26-al in the cytosol. Alcohol Dehydrogenase Bile Acid Biosynthesis, encoded by BD95_RS03800 or WP_000700816.1 or WP_000737339.1 or BD95_RS25240 or BD95_RS12050 or BD95_RS10280 or BD95_RS29340.